A KEGG organism pathway
Organism: Calothrix sp. PCC 6303 (Prokaryotes > Bacteria > Cyanobacteriota > Calothrix)
The steps and any description are KEGG's general ones. This genome's genes are matched to them by orthology.

Genes
Cal6303_1570: Phycocyanin [K02092]
Cal6303_1133: Phycocyanin [K02092]
Cal6303_1569: allophycocyanin, beta subunit [K02093]
Cal6303_1568: CpcD phycobilisome linker domain protein [K02094]
Cal6303_0790: Phycocyanin [K02095]
Cal6303_1571: Phycobilisome linker polypeptide [K02096]
Cal6303_5609: allophycocyanin, beta subunit [K02097]
Cal6303_4019: phycocyanin, alpha subunit [K02284]
Cal6303_5109: phycocyanin, alpha subunit [K02284]
Cal6303_4020: phycocyanin, beta subunit [K02285]
Cal6303_5110: phycocyanin, beta subunit [K02285]
Cal6303_5107: Phycobilisome linker polypeptide [K02286]
Cal6303_5108: Phycobilisome linker polypeptide [K02286]
Cal6303_5106: CpcD phycobilisome linker domain protein [K02287]
Cal6303_3401: PBS lyase HEAT domain protein repeat-containing protein [K02288; EC 4.4.1.32]
Cal6303_3400: HEAT domain containing protein [K02289; EC 4.4.1.32]
Cal6303_1540: Phycobilisome linker polypeptide [K02290]
Cal6303_1012: Phycobilisome linker polypeptide [K02290]
Cal6303_1013: Phycobilisome linker polypeptide [K02290]
Cal6303_1008: Phycocyanin [K05376]
Cal6303_1009: Phycocyanin [K05377]
Cal6303_1330: Phycobilisome linker polypeptide [K05378]
Cal6303_1337: Phycobilisome linker polypeptide [K05378]
Cal6303_1538: Phycobilisome linker polypeptide [K05378]
Cal6303_1539: Phycobilisome linker polypeptide [K05379]
Cal6303_1336: Phycobilisome linker polypeptide [K05379]
Cal6303_1332: phycoerythrin-associated linker protein, CpeR [K05381]
Cal6303_1541: phycoerythrin-associated linker protein, CpeR [K05381]
Cal6303_1334: Protein of unknown function CpeS/Ycf58 [K05382]
Cal6303_1333: protein of unknown function DUF1001 [K05383]
Cal6303_4952: PBS lyase HEAT domain protein repeat-containing protein [K05384]
Cal6303_1005: PBS lyase HEAT domain protein repeat-containing protein [K05384]
Cal6303_1007: PBS lyase HEAT domain protein repeat-containing protein [K05385]
Cal6303_4892: PBS lyase HEAT domain protein repeat-containing protein [K05385]
Cal6303_1006: PBS lyase HEAT domain protein repeat-containing protein [K05386]

Name of this pathway: Photosynthesis - antenna proteins - Calothrix sp. PCC 6303
KEGG pathway calt00196
Class: Metabolism > Energy metabolism
